Path2Models BMID000000142550: Naphthalene degradation
Organism: Lactobacillus rhamnosus ATCC 8530
2 reactions and 1 gene.
The model assigns no subsystems; reactions are grouped by the KEGG pathway of their KEGG reaction, so a group may be only a fragment of its pathway. Arrows are two-way because the pipeline did not curate directions.

reaction | equation | compartment | EC | gene rule | PMID
1-hydroxymethylnaphthalene:NAD+ oxidoreductase | H(+) + NADH(2-) + 1-naphthaldehyde <-> (1-naphthyl)methanol + NAD(+) | intracellular | 1.1.1.1 | LRHK_753 | -
(2-naphthyl)methanol:NAD+ oxidoreductase | H(+) + NADH(2-) + 2-naphthaldehyde <-> (2-naphthyl)methanol + NAD(+) | intracellular | 1.1.1.1, 1.1.1.90 | LRHK_753 | -